Penicillin and cephalosporin biosynthesis - Rhizobium sp. Pop5
KEGG pathway rhip00311
Organism: Rhizobium sp. Pop5 (Prokaryotes > Bacteria > Alphaproteobacteria > Rhizobium)
Derived from the reference map by orthology, which does not show that the pathway is active here.
Only part of this genome's gene assignments is listed here.
Class: Metabolism > Biosynthesis of other secondary metabolites

[Reactions]
  Penicillin => Penicilloic acid. Penicillin + H2O <=> Penicilloic acid (R06363, EC 3.5.2.6). Catalysed by beta-lactamase class A: bla (NE852_06245).
